One carbon pool by folate in Levilactobacillus brevis
Subsystem of Lactobacillus brevis strain SF15B (Tjmoutinho/Lactobacillus), a genome-scale metabolic model of Levilactobacillus brevis. It holds 8 reactions and 5 genes.
The model file names no subsystems; reactions are grouped by the subsystem or pathway that their identifiers have in BiGG, VMH, KEGG or MetaCyc, so a group may be only a fragment of its pathway.

- NADP + 5-10-Methylenetetrahydrofolate <-> NADPH + 5-10-Methenyltetrahydrofolate in the cytosol. 5,10-methylenetetrahydrofolate:NADP+ oxidoreductase (EC 1.5.1.5), encoded by 1580_._168_._peg_._2064 and 1580_._168_._peg_._2064.
- H2O + 5-10-Methenyltetrahydrofolate <-> H+ + 10-Formyltetrahydrofolate in the cytosol. 5,10-Methenyltetrahydrofolate 5-hydrolase(decyclizing) (EC 3.5.4.9), encoded by 1580_._168_._peg_._2268 or (1580_._168_._peg_._2064 and 1580_._168_._peg_._2064).
- ATP + Formate + Tetrahydrofolate <-> ADP + Phosphate + 10-Formyltetrahydrofolate in the cytosol. Formate:tetrahydrofolate ligase (ADP-forming) (EC 6.3.4.3), encoded by 1580_._168_._peg_._2268.
- L-Glutamate + 5-Formyltetrahydrofolate <-> H+ + Tetrahydrofolate + N-Formyl-L-glutamate in the cytosol. 5-Formyltetrahydrofolate:L-glutamate N-formiminotransferase (EC 2.1.2.5), encoded by 1580_._168_._peg_._1054.
- NADP + Tetrahydrofolate <-> NADPH + H+ + Dihydrofolate in the cytosol. 5,6,7,8-Tetrahydrofolate:NADP+ oxidoreductase (EC 1.5.1.3), encoded by 1580_._168_._peg_._1907.
- NADP + Dihydrofolate <-> NADPH + H+ + Folate in the cytosol. Dihydrofolate:NADP+ oxidoreductase (EC 1.5.1.3), encoded by 1580_._168_._peg_._1907.
- ATP + 5-Formyltetrahydrofolate -> ADP + Phosphate + 5-10-Methenyltetrahydrofolate in the cytosol. 5-Formyltetrahydrofolate cyclo-ligase (ADP-forming) (EC 6.3.3.2), encoded by 1580_._168_._peg_._2043.
- NADH + H+ + 5-10-Methylenetetrahydrofolate -> NAD + 5-Methyltetrahydrofolate in the cytosol. 5-methyltetrahydrofolate:NAD+ oxidoreductase (EC 1.5.1.20), no gene assigned.